Biosynthesis of vancomycin group antibiotics in Shigella sonnei (strain Ss046)
Subsystem of Path2Models BMID000000140468, a genome-scale metabolic model of Shigella sonnei (strain Ss046). It holds 1 reaction and 2 genes.
The model assigns no subsystems; reactions are grouped by the KEGG pathway of their KEGG reaction, so a group may be only a fragment of its pathway. Arrows are two-way because the pipeline did not curate directions.

reaction | equation | compartment | EC | gene rule | PMID
dTDPglucose 4,6-hydro-lyase | H2O + dTDP-4-dehydro-6-deoxy-alpha-D-glucose <=> dTDP-alpha-D-glucose | intracellular | 4.2.1.46 | SSON_3960 or MetaCyc_GJJF_3955_MONOMER | -

Genes: SSON_3960, MetaCyc_GJJF_3955_MONOMER